De Novo Triacylglycerol Biosynthesis TG(16:1(9Z)/18:0/18:4(6Z,9Z,12Z,15Z)) (SMP0089516, PW090536)

Organism: Rattus norvegicus
Category: Metabolic

Description
A triglyceride (TG, triacylglycerol, TAG, or triacylglyceride) is an ester derived from glycerol and three fatty acids. Triglycerides are the main constituents of body fat in humans and other animals, as well as vegetable fat. They are also present in the blood to enable the bidirectional transference of adipose fat and blood glucose from the liver, and are a major component of human skin oils (Wikipedia). De novo biosynthesis of triglycerides is also known as the phosphatidic acid pathway, and it is mainly associated with the liver and adipose tissue. All membrane-localized enzymes are coloured dark green in the image. First, dihydroxyacetone phosphate (or glycerone phosphate) from glycolysis is used by the cytosolic enzyme glycerol-3-phosphate dehydrogenase [NAD(+)] to synthesize sn-glycerol 3-phosphate. Second, the mitochondrial outer membrane enzyme glycerol-3-phosphate acyltransferase esterifies an acyl-group to the sn-1 position of sn-glycerol 3-phosphate to form 1-acyl-sn-glycerol 3-phosphate (lysophosphatidic acid or LPA). The next three steps are localized to the endoplasmic reticulum membrane. The enzyme 1-acyl-sn-glycerol-3-phosphate acyltransferase converts LPA into phosphatidic acid (1,2-diacyl-sn-glycerol 3-phosphate) by esterifying an acyl-group to the sn-2 position of the glycerol backbone. Next, magnesium-dependent phosphatidate phosphatase catalyzes the conversion of phosphatidic acid into diacylglycerol. Last, the enzyme diacylglycerol O-acyltransferase synthesizes triacylglycerol from diacylglycerol and a fatty acyl-CoA.

Steps
1. NADH + Dihydroxyacetone phosphate + Hydrogen Ion => NAD + Glycerol 3-phosphate; catalysed by Glycerol-3-phosphate dehydrogenase [NAD(+)], cytoplasmic (Gpd1l)
2. Palmitoleyl-CoA + Glycerol 3-phosphate => Coenzyme A + LPA(16:1(9Z)/0:0); catalysed by Glycerol-3-phosphate acyltransferase 2, mitochondrial (Gpat2)
3. Transport: LPA(16:1(9Z)/0:0) [Mitochondrial Outer Membrane] => LPA(16:1(9Z)/0:0) [Endoplasmic Reticulum Membrane]
4. Stearoyl-CoA + LPA(16:1(9Z)/0:0) => Coenzyme A + PA(16:1(9Z)/18:0); catalysed by 1-acylglycerol-3-phosphate O-acyltransferase 1
5. PA(16:1(9Z)/18:0) + Water => Phosphate + DG(16:1(9Z)/18:0/0:0); catalysed by Lipin 2
6. DG(16:1(9Z)/18:0/0:0) + Stearidonoyl-CoA => Coenzyme A + TG(16:1(9Z)/18:0/18:4(6Z,9Z,12Z,15Z)); catalysed by Diacylglycerol O-acyltransferase (Dgat1)

Linked pathways
Glycolysis via Dihydroxyacetone phosphate

Proteins
Glycerol-3-phosphate dehydrogenase [NAD(+)] (Gpd1l, D3ZAP9); Glycerol-3-phosphate acyltransferase 2, mitochondrial (Gpat2, D3ZI76); 1-acylglycerol-3-phosphate O-acyltransferase 1; Lipin 2; Diacylglycerol O-acyltransferase 1 (Dgat1, Q9ERM3)

Metabolites
Coenzyme A; DG(16:1(9Z)/18:0/0:0); Dihydroxyacetone phosphate; Glycerol 3-phosphate; Hydrogen Ion; LPA(16:1(9Z)/0:0); NAD; NADH; PA(16:1(9Z)/18:0); Palmitoleyl-CoA; Phosphate; Stearidonoyl-CoA; Stearoyl-CoA; TG(16:1(9Z)/18:0/18:4(6Z,9Z,12Z,15Z)); Water